One subsystem of reduced_model_S11 (LewisLabUCSD/iCHO3K), a genome-scale metabolic model of an organism or community that the file does not name: 21 reactions and 49 genes.

- h2o + NAD+ + 2,3,4,5-tetrahydropyridine-2-carboxylate ⇌ 2 H+ + NADH + l 2 aminoadipate 6 semialdehyde c6h11no3 in the cytosol. Delta-1-Piperideine-6-carboxylate dehydrogenase, encoded by Aldh7a1.
- H+ + h2o + 2,3,4,5-tetrahydropyridine-2-carboxylate ⇌ l 2 aminoadipate 6 semialdehyde c6h11no3 in the cytosol. AAPSAS, encoded by Aldh7a1.
- h2o + NAD+ + l 2 aminoadipate 6 semialdehyde c6h11no3 ⇌ 2 H+ + NADH + l 2 aminoadipate c6h10no4 in the cytosol. L-2-Aminoadipate-6-semialdehyde:NAD+ 6-oxidoreductase Lysine degradation EC:1.2.1.31, encoded by Aldh7a1.
- 2-oxoglutarate [mitochondrion] + l 2 aminoadipate c6h10no4 [cytosol] ⇌ 2-oxoglutarate [cytosol] + l 2 aminoadipate c6h10no4 [mitochondrion]. L-2-aminoadipate shuttle (cytosol/mitochondria), encoded by Slc25a21.
- 2-oxoglutarate + l 2 aminoadipate c6h10no4 ⇌ l-glutamate(1-) + 2 oxoadipate c6h6o5 in the cytosol. 2-aminoadipate transaminase, irreversible, encoded by Aadat.
- o2 + 2-oxoglutarate + 4-trimethylammoniobutanoate → co2 + succinate + l-carnitine in the cytosol. 4-Trimethylammoniobutanoate,2-oxoglutarate:oxygen oxidoreductase (3-hydroxylating) (EC 1.14.11.1), encoded by Bbox1.
- H+ + o2 + 2-oxoglutarate + peptidyl-l-lysine → h2o + co2 + succinate + 5-Hydroxylysine in the cytosol. Protein Lysine, 2-Oxoglutarate:Oxygen Oxidoreductase (5-Hydroxylating), encoded by Plod1 or Plod3 or Plod2 or Cercam.
- gtp c10h12n5o14p3 + 5-Hydroxylysine → gdp c10h12n5o11p2 + 5-phosphonooxy-l-lysine in the cytosol. hydroxylysine kinase (EC 2.7.1.81), encoded by Hykk.
- h2o + 5-phosphonooxy-l-lysine → ammonium + phosphate + l 2 aminoadipate 6 semialdehyde c6h11no3 in the cytosol. 5-phosphonooxy-L-lysine phosphate-lyase (EC 4, 4.2.3.134), encoded by Phykpl.
- o2 + 2-oxoglutarate + n6,n6,n6-trimethyl-l-lysine → co2 + succinate + 3-hydroxy-n6,n6,n6-trimethyl-l-lysine in the cytosol. trimethyllysine dioxygenase (EC 1.14.11.8), encoded by Tmlhe.
- H+ + 3-hydroxy-n6,n6,n6-trimethyl-l-lysine → glycine + 4-trimethylammoniobutanal in the cytosol. glycine hydroxymethyltransferase (EC 4.1.2.-), encoded by Shmt1.
- h2o + NAD+ + 4-trimethylammoniobutanal → 2 H+ + NADH + 4-trimethylammoniobutanoate in the cytosol. 4-trimethylaminobutyraldehyde dehydrogenase (EC 1.2.1.47), encoded by Aldh9a1.
- CoA + NAD+ + 2 oxoadipate c6h6o5 → NADH + co2 + glutaryl coenzyme a in the mitochondrion. 2-Oxoadipate:lipoamde 2-oxidoreductase(decarboxylating and acceptor-succinylating) (mitochondria) (EC 1.2.1.52, 1.2.4.2, 1.8.1.4), encoded by (Ogdh and Dlst and Dld) or (Ogdhl and Dlst and Dld) or (Dhtkd1 and Dlst and Dld).
- s-adenosyl-l-methionine + peptidyl-l-lysine → s-adenosyl-l-homocysteine + protein n6-methyl-l-lysine in the cytosol. HMR 6975, encoded by Kmt2e or Kmt2c or Setd1a or Suv39h1 or Dot1l or Kmt2b or Nsd2 or Kmt5b or Ash1l or Kmt2a or Kmt5c or Setdb2 or Setd1b or Setdb1 or Setd7 or Nsd3 or Suv39h2 or Nsd1 or Kmt2d or Ehmt1 or Setd2 or Kmt5a or Smyd3 or Ehmt2.
- s-adenosyl-l-methionine + protein n6-methyl-l-lysine → s-adenosyl-l-homocysteine + protein n6,n6-dimethyl-l-lysine in the cytosol. S-Adenosyl-L-Methionine:Cytochrome-C-L-Lysine N6-Methyltransferase, encoded by Kmt2e or Kmt2c or Setd1a or Suv39h1 or Dot1l or Kmt2b or Nsd2 or Kmt5b or Ash1l or Kmt2a or Kmt5c or Setdb2 or Setd1b or Setdb1 or Setd7 or Nsd3 or Suv39h2 or Nsd1 or Kmt2d or Ehmt1 or Setd2 or Kmt5a or Smyd3 or Ehmt2.
- s-adenosyl-l-methionine + protein n6,n6-dimethyl-l-lysine → s-adenosyl-l-homocysteine + protein n6,n6,n6-trimethyl-l-lysine in the cytosol. S-Adenosyl-L-Methionine:Cytochrome-C-L-Lysine N6-Methyltransferase, encoded by Kmt2e or Kmt2c or Setd1a or Suv39h1 or Dot1l or Kmt2b or Nsd2 or Kmt5b or Ash1l or Kmt2a or Kmt5c or Setdb2 or Setd1b or Setdb1 or Setd7 or Nsd3 or Suv39h2 or Nsd1 or Kmt2d or Ehmt1 or Setd2 or Kmt5a or Smyd3 or Ehmt2.
- h2o + protein n6,n6,n6-trimethyl-l-lysine → H+ + n6,n6,n6-trimethyl-l-lysine in the cytosol. Signal Peptidase I, encoded by Spcs1 or Spcs2 or LOC100766720 or Sec11a or Sec11c.
- H+ + 2-oxoglutarate + NADPH + l-lysinium(1+) → h2o + NADP+ + l-saccharopinate(1-) in the mitochondrion. saccharopine dehydrogenase (NADP, L-lysine forming), mitochondrial (EC 1.5.1.8), encoded by Aass.
- h2o + NAD+ + l-saccharopinate(1-) ⇌ H+ + l-glutamate(1-) + NADH + l 2 aminoadipate 6 semialdehyde c6h11no3 in the mitochondrion. N6-(L-1,3-Dicarboxypropyl)-L-lysine:NAD+ oxidoreductase; N6-(L-1,3-Dicarboxypropyl)-L-lysine:NAD+ oxidoreductase (L-glutamate-forming) Lysine degradation EC:1.5.1.9, encoded by Sccpdh or Aass.
- h2o + NAD+ + l 2 aminoadipate 6 semialdehyde c6h11no3 → 2 H+ + NADH + l 2 aminoadipate c6h10no4 in the mitochondrion. L-aminoadipate-semialdehyde dehydrogenase (NADH), mitochondrial (EC 1.2.1.31), encoded by Aldh7a1.
- h2o + NADP+ + l-saccharopinate(1-) → H+ + l-glutamate(1-) + NADPH + l 2 aminoadipate 6 semialdehyde c6h11no3 in the mitochondrion. saccharopine dehydrogenase (NAD, L-glutamate forming), mitochondrial (EC 1.5.1.10, 1.5.1.9), encoded by Sccpdh or Aass.

Subsystem: LYSINE METABOLISM